One subsystem of AGORA2 Campylobacter jejuni subsp jejuni 60004, a genome-scale metabolic model of Campylobacter jejuni subsp jejuni 60004, version 2.01: 4 reactions and 4 genes.

- ATP + Dimethylallyl diphosphate + proton ⇌ Isopentenyladenosine-5-triphosphate + Diphosphate in the cytosol. 2-Isopentenyl-diphosphate:ATP delta2-isopentenyltransferase, encoded by WP_002858587.1 or CJE11_RS06240.
- O-Acetyl-L-serine + trans-Zeatin ⇌ Acetate + proton + Lupinate in the cytosol. O-Acetyl-L-serine acetate-lyase (adding N6-substituted adenine), encoded by WP_002852215.1.
- ADP + Dimethylallyl diphosphate + proton ⇌ Isopnetenyladenosine-5-diphosphate + Diphosphate in the cytosol. 2-Isopentenyl-diphosphate:ADP delta2-isopentenyltransferase, encoded by CJE11_RS06240 or WP_002858587.1.
- 2-[(2R,5Z)-2-Carboxy-4-methylthiazol-5(2H)-ylidene]ethyl phosphate ⇌ 4-Methyl-5-[2-(phosphonooxy)ethyl]-1,3-thiazole-2-carboxylate in the cytosol. Thiazole tautomerase (TenI), encoded by 889217.3.48_3.peg.

Genes: WP_002858587.1, CJE11_RS06240, WP_002852215.1, 889217.3.48_3.peg

Subsystem: Zeatin biosynthesis